Organism: Drosophila melanogaster

Reactions catalysed
PG(15:0/18:1(9Z)) + CDP-DG(18:1(11Z)/20:0) => CL(15:0/18:1(9Z)/18:1(11Z)/20:0) + Cytidine monophosphate
PG(15:0/18:1(9Z)) + CDP-DG(18:1(11Z)/20:1(11Z)) => CL(15:0/18:1(9Z)/18:1(11Z)/20:1(11Z)) + Cytidine monophosphate
PG(15:0/18:1(9Z)) + CDP-DG(18:1(11Z)/20:4(5Z,8Z,11Z,14Z)) => CL(15:0/18:1(9Z)/18:1(11Z)/20:4(5Z,8Z,11Z,14Z)) + Cytidine monophosphate
PG(15:0/18:1(9Z)) + CDP-DG(18:1(11Z)/20:4(8Z,11Z,14Z,17Z)) => CL(15:0/18:1(9Z)/18:1(11Z)/20:4(8Z,11Z,14Z,17Z)) + Cytidine monophosphate
PG(15:0/18:1(9Z)) + CDP-DG(18:1(11Z)/22:0) => CL(15:0/18:1(9Z)/18:1(11Z)/22:0) + Cytidine monophosphate
PG(15:0/18:1(9Z)) + CDP-DG(18:1(11Z)/22:1(13Z)) => CL(15:0/18:1(9Z)/18:1(11Z)/22:1(13Z)) + Cytidine monophosphate
PG(15:0/18:1(9Z)) + CDP-DG(18:2(9Z,12Z)/18:2(9Z,12Z)) => CL(15:0/18:1(9Z)/18:2(9Z,12Z)/18:2(9Z,12Z)) + Cytidine monophosphate
PG(15:0/18:1(9Z)) + CDP-DG(18:2(9Z,12Z)/18:3(9Z,12Z,15Z)) => CL(15:0/18:1(9Z)/18:2(9Z,12Z)/18:3(9Z,12Z,15Z)) + Cytidine monophosphate
PG(15:0/18:1(9Z)) + CDP-DG(18:2(9Z,12Z)/20:0) => CL(15:0/18:1(9Z)/18:2(9Z,12Z)/20:0) + Cytidine monophosphate
PG(15:0/18:1(9Z)) + CDP-DG(18:2(9Z,12Z)/20:1(11Z)) => CL(15:0/18:1(9Z)/18:2(9Z,12Z)/20:1(11Z)) + Cytidine monophosphate
PG(15:0/18:1(9Z)) + CDP-DG(18:2(9Z,12Z)/20:4(5Z,8Z,11Z,14Z)) => CL(15:0/18:1(9Z)/18:2(9Z,12Z)/20:4(5Z,8Z,11Z,14Z)) + Cytidine monophosphate
PG(15:0/18:1(9Z)) + CDP-DG(18:2(9Z,12Z)/20:4(8Z,11Z,14Z,17Z)) => CL(15:0/18:1(9Z)/18:2(9Z,12Z)/20:4(8Z,11Z,14Z,17Z)) + Cytidine monophosphate
PG(15:0/18:1(9Z)) + CDP-DG(18:2(9Z,12Z)/22:0) => CL(15:0/18:1(9Z)/18:2(9Z,12Z)/22:0) + Cytidine monophosphate
PG(15:0/18:1(9Z)) + CDP-DG(18:2(9Z,12Z)/22:1(13Z)) => CL(15:0/18:1(9Z)/18:2(9Z,12Z)/22:1(13Z)) + Cytidine monophosphate
PG(15:0/18:1(9Z)) + CDP-DG(18:3(9Z,12Z,15Z)/18:3(9Z,12Z,15Z)) => CL(15:0/18:1(9Z)/18:3(9Z,12Z,15Z)/18:3(9Z,12Z,15Z)) + Cytidine monophosphate
PG(15:0/18:1(9Z)) + CDP-DG(18:3(9Z,12Z,15Z)/20:0) => CL(15:0/18:1(9Z)/18:3(9Z,12Z,15Z)/20:0) + Cytidine monophosphate
PG(15:0/18:1(9Z)) + CDP-DG(18:3(9Z,12Z,15Z)/20:1(11Z)) => CL(15:0/18:1(9Z)/18:3(9Z,12Z,15Z)/20:1(11Z)) + Cytidine monophosphate
PG(15:0/18:1(9Z)) + CDP-DG(18:3(9Z,12Z,15Z)/20:4(5Z,8Z,11Z,14Z)) => CL(15:0/18:1(9Z)/18:3(9Z,12Z,15Z)/20:4(5Z,8Z,11Z,14Z)) + Cytidine monophosphate
PG(15:0/18:1(9Z)) + CDP-DG(18:3(9Z,12Z,15Z)/20:4(8Z,11Z,14Z,17Z)) => CL(15:0/18:1(9Z)/18:3(9Z,12Z,15Z)/20:4(8Z,11Z,14Z,17Z)) + Cytidine monophosphate
PG(15:0/18:1(9Z)) + CDP-DG(18:3(9Z,12Z,15Z)/22:0) => CL(15:0/18:1(9Z)/18:3(9Z,12Z,15Z)/22:0) + Cytidine monophosphate
PG(15:0/18:1(9Z)) + CDP-DG(18:3(9Z,12Z,15Z)/22:1(13Z)) => CL(15:0/18:1(9Z)/18:3(9Z,12Z,15Z)/22:1(13Z)) + Cytidine monophosphate
PG(15:0/18:1(9Z)) + CDP-DG(20:0/20:0) => CL(15:0/18:1(9Z)/20:0/20:0) + Cytidine monophosphate
PG(15:0/18:1(9Z)) + CDP-DG(20:0/20:1(11Z)) => CL(15:0/18:1(9Z)/20:0/20:1(11Z)) + Cytidine monophosphate
PG(15:0/18:1(9Z)) + CDP-DG(20:0/20:4(5Z,8Z,11Z,14Z)) => CL(15:0/18:1(9Z)/20:0/20:4(5Z,8Z,11Z,14Z)) + Cytidine monophosphate
PG(15:0/18:1(9Z)) + CDP-DG(20:0/20:4(8Z,11Z,14Z,17Z)) => CL(15:0/18:1(9Z)/20:0/20:4(8Z,11Z,14Z,17Z)) + Cytidine monophosphate
PG(15:0/18:1(9Z)) + CDP-DG(20:0/22:0) => CL(15:0/18:1(9Z)/20:0/22:0) + Cytidine monophosphate
PG(15:0/18:1(9Z)) + CDP-DG(20:0/22:1(13Z)) => CL(15:0/18:1(9Z)/20:0/22:1(13Z)) + Cytidine monophosphate
PG(15:0/18:1(9Z)) + CDP-DG(20:1(11Z)/20:1(11Z)) => CL(15:0/18:1(9Z)/20:1(11Z)/20:1(11Z)) + Cytidine monophosphate
PG(15:0/18:1(9Z)) + CDP-DG(20:1(11Z)/20:4(5Z,8Z,11Z,14Z)) => CL(15:0/18:1(9Z)/20:1(11Z)/20:4(5Z,8Z,11Z,14Z)) + Cytidine monophosphate
PG(15:0/18:1(9Z)) + CDP-DG(20:1(11Z)/20:4(8Z,11Z,14Z,17Z)) => CL(15:0/18:1(9Z)/20:1(11Z)/20:4(8Z,11Z,14Z,17Z)) + Cytidine monophosphate
PG(15:0/18:1(9Z)) + CDP-DG(20:1(11Z)/22:0) => CL(15:0/18:1(9Z)/20:1(11Z)/22:0) + Cytidine monophosphate
PG(15:0/18:1(9Z)) + CDP-DG(20:1(11Z)/22:1(13Z)) => CL(15:0/18:1(9Z)/20:1(11Z)/22:1(13Z)) + Cytidine monophosphate
PG(15:0/18:1(9Z)) + CDP-DG(20:4(5Z,8Z,11Z,14Z)/20:4(5Z,8Z,11Z,14Z)) => CL(15:0/18:1(9Z)/20:4(5Z,8Z,11Z,14Z)/20:4(5Z,8Z,11Z,14Z)) + Cytidine monophosphate
PG(15:0/18:1(9Z)) + CDP-DG(20:4(5Z,8Z,11Z,14Z)/20:4(8Z,11Z,14Z,17Z)) => CL(15:0/18:1(9Z)/20:4(5Z,8Z,11Z,14Z)/20:4(8Z,11Z,14Z,17Z)) + Cytidine monophosphate
PG(15:0/18:1(9Z)) + CDP-DG(20:4(5Z,8Z,11Z,14Z)/22:0) => CL(15:0/18:1(9Z)/20:4(5Z,8Z,11Z,14Z)/22:0) + Cytidine monophosphate
PG(15:0/18:1(9Z)) + CDP-DG(20:4(5Z,8Z,11Z,14Z)/22:1(13Z)) => CL(15:0/18:1(9Z)/20:4(5Z,8Z,11Z,14Z)/22:1(13Z)) + Cytidine monophosphate
PG(15:0/18:1(9Z)) + CDP-DG(20:4(8Z,11Z,14Z,17Z)/20:4(8Z,11Z,14Z,17Z)) => CL(15:0/18:1(9Z)/20:4(8Z,11Z,14Z,17Z)/20:4(8Z,11Z,14Z,17Z)) + Cytidine monophosphate
PG(15:0/18:1(9Z)) + CDP-DG(20:4(8Z,11Z,14Z,17Z)/22:0) => CL(15:0/18:1(9Z)/20:4(8Z,11Z,14Z,17Z)/22:0) + Cytidine monophosphate
PG(15:0/18:1(9Z)) + CDP-DG(20:4(8Z,11Z,14Z,17Z)/22:1(13Z)) => CL(15:0/18:1(9Z)/20:4(8Z,11Z,14Z,17Z)/22:1(13Z)) + Cytidine monophosphate
PG(15:0/18:1(9Z)) + CDP-DG(22:0/22:0) => CL(15:0/18:1(9Z)/22:0/22:0) + Cytidine monophosphate
PG(15:0/18:1(9Z)) + CDP-DG(22:0/22:1(13Z)) => CL(15:0/18:1(9Z)/22:0/22:1(13Z)) + Cytidine monophosphate
PG(15:0/18:1(9Z)) + CDP-DG(22:1(13Z)/22:1(13Z)) => CL(15:0/18:1(9Z)/22:1(13Z)/22:1(13Z)) + Cytidine monophosphate
PG(15:0/18:1(11Z)) + CDP-DG(18:1(11Z)/18:1(11Z)) => CL(15:0/18:1(11Z)/18:1(11Z)/18:1(11Z)) + Cytidine monophosphate
PG(15:0/18:1(11Z)) + CDP-DG(18:1(11Z)/18:2(9Z,12Z)) => CL(15:0/18:1(11Z)/18:1(11Z)/18:2(9Z,12Z)) + Cytidine monophosphate
PG(15:0/18:1(11Z)) + CDP-DG(18:1(11Z)/18:3(9Z,12Z,15Z)) => CL(15:0/18:1(11Z)/18:1(11Z)/18:3(9Z,12Z,15Z)) + Cytidine monophosphate
PG(15:0/18:1(11Z)) + CDP-DG(18:1(11Z)/20:0) => CL(15:0/18:1(11Z)/18:1(11Z)/20:0) + Cytidine monophosphate
PG(15:0/18:1(11Z)) + CDP-DG(18:1(11Z)/20:1(11Z)) => CL(15:0/18:1(11Z)/18:1(11Z)/20:1(11Z)) + Cytidine monophosphate
PG(15:0/18:1(11Z)) + CDP-DG(18:1(11Z)/20:4(5Z,8Z,11Z,14Z)) => CL(15:0/18:1(11Z)/18:1(11Z)/20:4(5Z,8Z,11Z,14Z)) + Cytidine monophosphate
PG(15:0/18:1(11Z)) + CDP-DG(18:1(11Z)/20:4(8Z,11Z,14Z,17Z)) => CL(15:0/18:1(11Z)/18:1(11Z)/20:4(8Z,11Z,14Z,17Z)) + Cytidine monophosphate
PG(15:0/18:1(11Z)) + CDP-DG(18:1(11Z)/22:0) => CL(15:0/18:1(11Z)/18:1(11Z)/22:0) + Cytidine monophosphate
PG(15:0/18:1(11Z)) + CDP-DG(18:1(11Z)/22:1(13Z)) => CL(15:0/18:1(11Z)/18:1(11Z)/22:1(13Z)) + Cytidine monophosphate
PG(15:0/18:1(11Z)) + CDP-DG(18:2(9Z,12Z)/18:2(9Z,12Z)) => CL(15:0/18:1(11Z)/18:2(9Z,12Z)/18:2(9Z,12Z)) + Cytidine monophosphate
PG(15:0/18:1(11Z)) + CDP-DG(18:2(9Z,12Z)/18:3(9Z,12Z,15Z)) => CL(15:0/18:1(11Z)/18:2(9Z,12Z)/18:3(9Z,12Z,15Z)) + Cytidine monophosphate
PG(15:0/18:1(11Z)) + CDP-DG(18:2(9Z,12Z)/20:0) => CL(15:0/18:1(11Z)/18:2(9Z,12Z)/20:0) + Cytidine monophosphate
PG(15:0/18:1(11Z)) + CDP-DG(18:2(9Z,12Z)/20:1(11Z)) => CL(15:0/18:1(11Z)/18:2(9Z,12Z)/20:1(11Z)) + Cytidine monophosphate
PG(15:0/18:1(11Z)) + CDP-DG(18:2(9Z,12Z)/20:4(5Z,8Z,11Z,14Z)) => CL(15:0/18:1(11Z)/18:2(9Z,12Z)/20:4(5Z,8Z,11Z,14Z)) + Cytidine monophosphate
PG(15:0/18:1(11Z)) + CDP-DG(18:2(9Z,12Z)/20:4(8Z,11Z,14Z,17Z)) => CL(15:0/18:1(11Z)/18:2(9Z,12Z)/20:4(8Z,11Z,14Z,17Z)) + Cytidine monophosphate
PG(15:0/18:1(11Z)) + CDP-DG(18:2(9Z,12Z)/22:0) => CL(15:0/18:1(11Z)/18:2(9Z,12Z)/22:0) + Cytidine monophosphate
PG(15:0/18:1(11Z)) + CDP-DG(18:2(9Z,12Z)/22:1(13Z)) => CL(15:0/18:1(11Z)/18:2(9Z,12Z)/22:1(13Z)) + Cytidine monophosphate
PG(15:0/18:1(11Z)) + CDP-DG(18:3(9Z,12Z,15Z)/18:3(9Z,12Z,15Z)) => CL(15:0/18:1(11Z)/18:3(9Z,12Z,15Z)/18:3(9Z,12Z,15Z)) + Cytidine monophosphate
PG(15:0/18:1(11Z)) + CDP-DG(18:3(9Z,12Z,15Z)/20:0) => CL(15:0/18:1(11Z)/18:3(9Z,12Z,15Z)/20:0) + Cytidine monophosphate
PG(15:0/18:1(11Z)) + CDP-DG(18:3(9Z,12Z,15Z)/20:1(11Z)) => CL(15:0/18:1(11Z)/18:3(9Z,12Z,15Z)/20:1(11Z)) + Cytidine monophosphate
PG(15:0/18:1(11Z)) + CDP-DG(18:3(9Z,12Z,15Z)/20:4(5Z,8Z,11Z,14Z)) => CL(15:0/18:1(11Z)/18:3(9Z,12Z,15Z)/20:4(5Z,8Z,11Z,14Z)) + Cytidine monophosphate
PG(15:0/18:1(11Z)) + CDP-DG(18:3(9Z,12Z,15Z)/20:4(8Z,11Z,14Z,17Z)) => CL(15:0/18:1(11Z)/18:3(9Z,12Z,15Z)/20:4(8Z,11Z,14Z,17Z)) + Cytidine monophosphate
PG(15:0/18:1(11Z)) + CDP-DG(18:3(9Z,12Z,15Z)/22:0) => CL(15:0/18:1(11Z)/18:3(9Z,12Z,15Z)/22:0) + Cytidine monophosphate
PG(15:0/18:1(11Z)) + CDP-DG(18:3(9Z,12Z,15Z)/22:1(13Z)) => CL(15:0/18:1(11Z)/18:3(9Z,12Z,15Z)/22:1(13Z)) + Cytidine monophosphate
PG(15:0/18:1(11Z)) + CDP-DG(20:0/20:0) => CL(15:0/18:1(11Z)/20:0/20:0) + Cytidine monophosphate
PG(15:0/18:1(11Z)) + CDP-DG(20:0/20:1(11Z)) => CL(15:0/18:1(11Z)/20:0/20:1(11Z)) + Cytidine monophosphate
PG(15:0/18:1(11Z)) + CDP-DG(20:0/20:4(5Z,8Z,11Z,14Z)) => CL(15:0/18:1(11Z)/20:0/20:4(5Z,8Z,11Z,14Z)) + Cytidine monophosphate
PG(15:0/18:1(11Z)) + CDP-DG(20:0/20:4(8Z,11Z,14Z,17Z)) => CL(15:0/18:1(11Z)/20:0/20:4(8Z,11Z,14Z,17Z)) + Cytidine monophosphate
PG(15:0/18:1(11Z)) + CDP-DG(20:0/22:0) => CL(15:0/18:1(11Z)/20:0/22:0) + Cytidine monophosphate
PG(15:0/18:1(11Z)) + CDP-DG(20:0/22:1(13Z)) => CL(15:0/18:1(11Z)/20:0/22:1(13Z)) + Cytidine monophosphate
PG(15:0/18:1(11Z)) + CDP-DG(20:1(11Z)/20:1(11Z)) => CL(15:0/18:1(11Z)/20:1(11Z)/20:1(11Z)) + Cytidine monophosphate
PG(15:0/18:1(11Z)) + CDP-DG(20:1(11Z)/20:4(5Z,8Z,11Z,14Z)) => CL(15:0/18:1(11Z)/20:1(11Z)/20:4(5Z,8Z,11Z,14Z)) + Cytidine monophosphate
PG(15:0/18:1(11Z)) + CDP-DG(20:1(11Z)/20:4(8Z,11Z,14Z,17Z)) => CL(15:0/18:1(11Z)/20:1(11Z)/20:4(8Z,11Z,14Z,17Z)) + Cytidine monophosphate
PG(15:0/18:1(11Z)) + CDP-DG(20:1(11Z)/22:0) => CL(15:0/18:1(11Z)/20:1(11Z)/22:0) + Cytidine monophosphate
PG(15:0/18:1(11Z)) + CDP-DG(20:1(11Z)/22:1(13Z)) => CL(15:0/18:1(11Z)/20:1(11Z)/22:1(13Z)) + Cytidine monophosphate
PG(15:0/18:1(11Z)) + CDP-DG(20:4(5Z,8Z,11Z,14Z)/20:4(5Z,8Z,11Z,14Z)) => CL(15:0/18:1(11Z)/20:4(5Z,8Z,11Z,14Z)/20:4(5Z,8Z,11Z,14Z)) + Cytidine monophosphate
PG(15:0/18:1(11Z)) + CDP-DG(20:4(5Z,8Z,11Z,14Z)/20:4(8Z,11Z,14Z,17Z)) => CL(15:0/18:1(11Z)/20:4(5Z,8Z,11Z,14Z)/20:4(8Z,11Z,14Z,17Z)) + Cytidine monophosphate
PG(15:0/18:1(11Z)) + CDP-DG(20:4(5Z,8Z,11Z,14Z)/22:0) => CL(15:0/18:1(11Z)/20:4(5Z,8Z,11Z,14Z)/22:0) + Cytidine monophosphate
PG(15:0/18:1(11Z)) + CDP-DG(20:4(5Z,8Z,11Z,14Z)/22:1(13Z)) => CL(15:0/18:1(11Z)/20:4(5Z,8Z,11Z,14Z)/22:1(13Z)) + Cytidine monophosphate
PG(15:0/18:1(11Z)) + CDP-DG(20:4(8Z,11Z,14Z,17Z)/20:4(8Z,11Z,14Z,17Z)) => CL(15:0/18:1(11Z)/20:4(8Z,11Z,14Z,17Z)/20:4(8Z,11Z,14Z,17Z)) + Cytidine monophosphate
PG(15:0/18:1(11Z)) + CDP-DG(20:4(8Z,11Z,14Z,17Z)/22:0) => CL(15:0/18:1(11Z)/20:4(8Z,11Z,14Z,17Z)/22:0) + Cytidine monophosphate
PG(15:0/18:1(11Z)) + CDP-DG(20:4(8Z,11Z,14Z,17Z)/22:1(13Z)) => CL(15:0/18:1(11Z)/20:4(8Z,11Z,14Z,17Z)/22:1(13Z)) + Cytidine monophosphate
PG(15:0/18:1(11Z)) + CDP-DG(22:0/22:0) => CL(15:0/18:1(11Z)/22:0/22:0) + Cytidine monophosphate
PG(15:0/18:1(11Z)) + CDP-DG(22:0/22:1(13Z)) => CL(15:0/18:1(11Z)/22:0/22:1(13Z)) + Cytidine monophosphate
PG(15:0/18:1(11Z)) + CDP-DG(22:1(13Z)/22:1(13Z)) => CL(15:0/18:1(11Z)/22:1(13Z)/22:1(13Z)) + Cytidine monophosphate
PG(15:0/18:2(9Z,12Z)) + CDP-DG(18:2(9Z,12Z)/18:2(9Z,12Z)) => CL(15:0/18:2(9Z,12Z)/18:2(9Z,12Z)/18:2(9Z,12Z)) + Cytidine monophosphate
PG(15:0/18:2(9Z,12Z)) + CDP-DG(18:2(9Z,12Z)/18:3(9Z,12Z,15Z)) => CL(15:0/18:2(9Z,12Z)/18:2(9Z,12Z)/18:3(9Z,12Z,15Z)) + Cytidine monophosphate
PG(15:0/18:2(9Z,12Z)) + CDP-DG(18:2(9Z,12Z)/20:0) => CL(15:0/18:2(9Z,12Z)/18:2(9Z,12Z)/20:0) + Cytidine monophosphate
PG(15:0/18:2(9Z,12Z)) + CDP-DG(18:2(9Z,12Z)/20:1(11Z)) => CL(15:0/18:2(9Z,12Z)/18:2(9Z,12Z)/20:1(11Z)) + Cytidine monophosphate
PG(15:0/18:2(9Z,12Z)) + CDP-DG(18:2(9Z,12Z)/20:4(5Z,8Z,11Z,14Z)) => CL(15:0/18:2(9Z,12Z)/18:2(9Z,12Z)/20:4(5Z,8Z,11Z,14Z)) + Cytidine monophosphate
PG(15:0/18:2(9Z,12Z)) + CDP-DG(18:2(9Z,12Z)/20:4(8Z,11Z,14Z,17Z)) => CL(15:0/18:2(9Z,12Z)/18:2(9Z,12Z)/20:4(8Z,11Z,14Z,17Z)) + Cytidine monophosphate
PG(15:0/18:2(9Z,12Z)) + CDP-DG(18:2(9Z,12Z)/22:0) => CL(15:0/18:2(9Z,12Z)/18:2(9Z,12Z)/22:0) + Cytidine monophosphate
PG(15:0/18:2(9Z,12Z)) + CDP-DG(18:2(9Z,12Z)/22:1(13Z)) => CL(15:0/18:2(9Z,12Z)/18:2(9Z,12Z)/22:1(13Z)) + Cytidine monophosphate
PG(15:0/18:2(9Z,12Z)) + CDP-DG(18:3(9Z,12Z,15Z)/18:3(9Z,12Z,15Z)) => CL(15:0/18:2(9Z,12Z)/18:3(9Z,12Z,15Z)/18:3(9Z,12Z,15Z)) + Cytidine monophosphate
PG(15:0/18:2(9Z,12Z)) + CDP-DG(18:3(9Z,12Z,15Z)/20:0) => CL(15:0/18:2(9Z,12Z)/18:3(9Z,12Z,15Z)/20:0) + Cytidine monophosphate
PG(15:0/18:2(9Z,12Z)) + CDP-DG(18:3(9Z,12Z,15Z)/20:1(11Z)) => CL(15:0/18:2(9Z,12Z)/18:3(9Z,12Z,15Z)/20:1(11Z)) + Cytidine monophosphate
PG(15:0/18:2(9Z,12Z)) + CDP-DG(18:3(9Z,12Z,15Z)/20:4(5Z,8Z,11Z,14Z)) => CL(15:0/18:2(9Z,12Z)/18:3(9Z,12Z,15Z)/20:4(5Z,8Z,11Z,14Z)) + Cytidine monophosphate
PG(15:0/18:2(9Z,12Z)) + CDP-DG(18:3(9Z,12Z,15Z)/20:4(8Z,11Z,14Z,17Z)) => CL(15:0/18:2(9Z,12Z)/18:3(9Z,12Z,15Z)/20:4(8Z,11Z,14Z,17Z)) + Cytidine monophosphate
PG(15:0/18:2(9Z,12Z)) + CDP-DG(18:3(9Z,12Z,15Z)/22:0) => CL(15:0/18:2(9Z,12Z)/18:3(9Z,12Z,15Z)/22:0) + Cytidine monophosphate
PG(15:0/18:2(9Z,12Z)) + CDP-DG(18:3(9Z,12Z,15Z)/22:1(13Z)) => CL(15:0/18:2(9Z,12Z)/18:3(9Z,12Z,15Z)/22:1(13Z)) + Cytidine monophosphate
PG(15:0/18:2(9Z,12Z)) + CDP-DG(20:0/20:0) => CL(15:0/18:2(9Z,12Z)/20:0/20:0) + Cytidine monophosphate
PG(15:0/18:2(9Z,12Z)) + CDP-DG(20:0/20:1(11Z)) => CL(15:0/18:2(9Z,12Z)/20:0/20:1(11Z)) + Cytidine monophosphate
PG(15:0/18:2(9Z,12Z)) + CDP-DG(20:0/20:4(5Z,8Z,11Z,14Z)) => CL(15:0/18:2(9Z,12Z)/20:0/20:4(5Z,8Z,11Z,14Z)) + Cytidine monophosphate
PG(15:0/18:2(9Z,12Z)) + CDP-DG(20:0/20:4(8Z,11Z,14Z,17Z)) => CL(15:0/18:2(9Z,12Z)/20:0/20:4(8Z,11Z,14Z,17Z)) + Cytidine monophosphate
PG(15:0/18:2(9Z,12Z)) + CDP-DG(20:0/22:0) => CL(15:0/18:2(9Z,12Z)/20:0/22:0) + Cytidine monophosphate
PG(15:0/18:2(9Z,12Z)) + CDP-DG(20:0/22:1(13Z)) => CL(15:0/18:2(9Z,12Z)/20:0/22:1(13Z)) + Cytidine monophosphate
PG(15:0/18:2(9Z,12Z)) + CDP-DG(20:1(11Z)/20:1(11Z)) => CL(15:0/18:2(9Z,12Z)/20:1(11Z)/20:1(11Z)) + Cytidine monophosphate
PG(15:0/18:2(9Z,12Z)) + CDP-DG(20:1(11Z)/20:4(5Z,8Z,11Z,14Z)) => CL(15:0/18:2(9Z,12Z)/20:1(11Z)/20:4(5Z,8Z,11Z,14Z)) + Cytidine monophosphate
PG(15:0/18:2(9Z,12Z)) + CDP-DG(20:1(11Z)/20:4(8Z,11Z,14Z,17Z)) => CL(15:0/18:2(9Z,12Z)/20:1(11Z)/20:4(8Z,11Z,14Z,17Z)) + Cytidine monophosphate
PG(15:0/18:2(9Z,12Z)) + CDP-DG(20:1(11Z)/22:0) => CL(15:0/18:2(9Z,12Z)/20:1(11Z)/22:0) + Cytidine monophosphate
PG(15:0/18:2(9Z,12Z)) + CDP-DG(20:1(11Z)/22:1(13Z)) => CL(15:0/18:2(9Z,12Z)/20:1(11Z)/22:1(13Z)) + Cytidine monophosphate
PG(15:0/18:2(9Z,12Z)) + CDP-DG(20:4(5Z,8Z,11Z,14Z)/20:4(5Z,8Z,11Z,14Z)) => CL(15:0/18:2(9Z,12Z)/20:4(5Z,8Z,11Z,14Z)/20:4(5Z,8Z,11Z,14Z)) + Cytidine monophosphate
PG(15:0/18:2(9Z,12Z)) + CDP-DG(20:4(5Z,8Z,11Z,14Z)/20:4(8Z,11Z,14Z,17Z)) => CL(15:0/18:2(9Z,12Z)/20:4(5Z,8Z,11Z,14Z)/20:4(8Z,11Z,14Z,17Z)) + Cytidine monophosphate
PG(15:0/18:2(9Z,12Z)) + CDP-DG(20:4(5Z,8Z,11Z,14Z)/22:0) => CL(15:0/18:2(9Z,12Z)/20:4(5Z,8Z,11Z,14Z)/22:0) + Cytidine monophosphate
PG(15:0/18:2(9Z,12Z)) + CDP-DG(20:4(5Z,8Z,11Z,14Z)/22:1(13Z)) => CL(15:0/18:2(9Z,12Z)/20:4(5Z,8Z,11Z,14Z)/22:1(13Z)) + Cytidine monophosphate
PG(15:0/18:2(9Z,12Z)) + CDP-DG(20:4(8Z,11Z,14Z,17Z)/20:4(8Z,11Z,14Z,17Z)) => CL(15:0/18:2(9Z,12Z)/20:4(8Z,11Z,14Z,17Z)/20:4(8Z,11Z,14Z,17Z)) + Cytidine monophosphate
PG(15:0/18:2(9Z,12Z)) + CDP-DG(20:4(8Z,11Z,14Z,17Z)/22:0) => CL(15:0/18:2(9Z,12Z)/20:4(8Z,11Z,14Z,17Z)/22:0) + Cytidine monophosphate
PG(15:0/18:2(9Z,12Z)) + CDP-DG(20:4(8Z,11Z,14Z,17Z)/22:1(13Z)) => CL(15:0/18:2(9Z,12Z)/20:4(8Z,11Z,14Z,17Z)/22:1(13Z)) + Cytidine monophosphate
PG(15:0/18:2(9Z,12Z)) + CDP-DG(22:0/22:0) => CL(15:0/18:2(9Z,12Z)/22:0/22:0) + Cytidine monophosphate
PG(15:0/18:2(9Z,12Z)) + CDP-DG(22:0/22:1(13Z)) => CL(15:0/18:2(9Z,12Z)/22:0/22:1(13Z)) + Cytidine monophosphate
PG(15:0/18:2(9Z,12Z)) + CDP-DG(22:1(13Z)/22:1(13Z)) => CL(15:0/18:2(9Z,12Z)/22:1(13Z)/22:1(13Z)) + Cytidine monophosphate
PG(15:0/18:3(9Z,12Z,15Z)) + CDP-DG(18:3(9Z,12Z,15Z)/18:3(9Z,12Z,15Z)) => CL(15:0/18:3(9Z,12Z,15Z)/18:3(9Z,12Z,15Z)/18:3(9Z,12Z,15Z)) + Cytidine monophosphate
PG(15:0/18:3(9Z,12Z,15Z)) + CDP-DG(18:3(9Z,12Z,15Z)/20:0) => CL(15:0/18:3(9Z,12Z,15Z)/18:3(9Z,12Z,15Z)/20:0) + Cytidine monophosphate
PG(15:0/18:3(9Z,12Z,15Z)) + CDP-DG(18:3(9Z,12Z,15Z)/20:1(11Z)) => CL(15:0/18:3(9Z,12Z,15Z)/18:3(9Z,12Z,15Z)/20:1(11Z)) + Cytidine monophosphate
PG(15:0/18:3(9Z,12Z,15Z)) + CDP-DG(18:3(9Z,12Z,15Z)/20:4(5Z,8Z,11Z,14Z)) => CL(15:0/18:3(9Z,12Z,15Z)/18:3(9Z,12Z,15Z)/20:4(5Z,8Z,11Z,14Z)) + Cytidine monophosphate
PG(15:0/18:3(9Z,12Z,15Z)) + CDP-DG(18:3(9Z,12Z,15Z)/20:4(8Z,11Z,14Z,17Z)) => CL(15:0/18:3(9Z,12Z,15Z)/18:3(9Z,12Z,15Z)/20:4(8Z,11Z,14Z,17Z)) + Cytidine monophosphate
PG(15:0/18:3(9Z,12Z,15Z)) + CDP-DG(18:3(9Z,12Z,15Z)/22:0) => CL(15:0/18:3(9Z,12Z,15Z)/18:3(9Z,12Z,15Z)/22:0) + Cytidine monophosphate
PG(15:0/18:3(9Z,12Z,15Z)) + CDP-DG(18:3(9Z,12Z,15Z)/22:1(13Z)) => CL(15:0/18:3(9Z,12Z,15Z)/18:3(9Z,12Z,15Z)/22:1(13Z)) + Cytidine monophosphate
PG(15:0/18:3(9Z,12Z,15Z)) + CDP-DG(20:0/20:0) => CL(15:0/18:3(9Z,12Z,15Z)/20:0/20:0) + Cytidine monophosphate
PG(15:0/18:3(9Z,12Z,15Z)) + CDP-DG(20:0/20:1(11Z)) => CL(15:0/18:3(9Z,12Z,15Z)/20:0/20:1(11Z)) + Cytidine monophosphate
PG(15:0/18:3(9Z,12Z,15Z)) + CDP-DG(20:0/20:4(5Z,8Z,11Z,14Z)) => CL(15:0/18:3(9Z,12Z,15Z)/20:0/20:4(5Z,8Z,11Z,14Z)) + Cytidine monophosphate
PG(15:0/18:3(9Z,12Z,15Z)) + CDP-DG(20:0/20:4(8Z,11Z,14Z,17Z)) => CL(15:0/18:3(9Z,12Z,15Z)/20:0/20:4(8Z,11Z,14Z,17Z)) + Cytidine monophosphate
PG(15:0/18:3(9Z,12Z,15Z)) + CDP-DG(20:0/22:0) => CL(15:0/18:3(9Z,12Z,15Z)/20:0/22:0) + Cytidine monophosphate
PG(15:0/18:3(9Z,12Z,15Z)) + CDP-DG(20:0/22:1(13Z)) => CL(15:0/18:3(9Z,12Z,15Z)/20:0/22:1(13Z)) + Cytidine monophosphate
PG(15:0/18:3(9Z,12Z,15Z)) + CDP-DG(20:1(11Z)/20:1(11Z)) => CL(15:0/18:3(9Z,12Z,15Z)/20:1(11Z)/20:1(11Z)) + Cytidine monophosphate
PG(15:0/18:3(9Z,12Z,15Z)) + CDP-DG(20:1(11Z)/20:4(5Z,8Z,11Z,14Z)) => CL(15:0/18:3(9Z,12Z,15Z)/20:1(11Z)/20:4(5Z,8Z,11Z,14Z)) + Cytidine monophosphate
PG(15:0/18:3(9Z,12Z,15Z)) + CDP-DG(20:1(11Z)/20:4(8Z,11Z,14Z,17Z)) => CL(15:0/18:3(9Z,12Z,15Z)/20:1(11Z)/20:4(8Z,11Z,14Z,17Z)) + Cytidine monophosphate
PG(15:0/18:3(9Z,12Z,15Z)) + CDP-DG(20:1(11Z)/22:0) => CL(15:0/18:3(9Z,12Z,15Z)/20:1(11Z)/22:0) + Cytidine monophosphate
PG(15:0/18:3(9Z,12Z,15Z)) + CDP-DG(20:1(11Z)/22:1(13Z)) => CL(15:0/18:3(9Z,12Z,15Z)/20:1(11Z)/22:1(13Z)) + Cytidine monophosphate
PG(15:0/18:3(9Z,12Z,15Z)) + CDP-DG(20:4(5Z,8Z,11Z,14Z)/20:4(5Z,8Z,11Z,14Z)) => CL(15:0/18:3(9Z,12Z,15Z)/20:4(5Z,8Z,11Z,14Z)/20:4(5Z,8Z,11Z,14Z)) + Cytidine monophosphate
PG(15:0/18:3(9Z,12Z,15Z)) + CDP-DG(20:4(5Z,8Z,11Z,14Z)/20:4(8Z,11Z,14Z,17Z)) => CL(15:0/18:3(9Z,12Z,15Z)/20:4(5Z,8Z,11Z,14Z)/20:4(8Z,11Z,14Z,17Z)) + Cytidine monophosphate
PG(15:0/18:3(9Z,12Z,15Z)) + CDP-DG(20:4(5Z,8Z,11Z,14Z)/22:0) => CL(15:0/18:3(9Z,12Z,15Z)/20:4(5Z,8Z,11Z,14Z)/22:0) + Cytidine monophosphate
PG(15:0/18:3(9Z,12Z,15Z)) + CDP-DG(20:4(5Z,8Z,11Z,14Z)/22:1(13Z)) => CL(15:0/18:3(9Z,12Z,15Z)/20:4(5Z,8Z,11Z,14Z)/22:1(13Z)) + Cytidine monophosphate
PG(15:0/18:3(9Z,12Z,15Z)) + CDP-DG(20:4(8Z,11Z,14Z,17Z)/20:4(8Z,11Z,14Z,17Z)) => CL(15:0/18:3(9Z,12Z,15Z)/20:4(8Z,11Z,14Z,17Z)/20:4(8Z,11Z,14Z,17Z)) + Cytidine monophosphate
PG(15:0/18:3(9Z,12Z,15Z)) + CDP-DG(20:4(8Z,11Z,14Z,17Z)/22:0) => CL(15:0/18:3(9Z,12Z,15Z)/20:4(8Z,11Z,14Z,17Z)/22:0) + Cytidine monophosphate
PG(15:0/18:3(9Z,12Z,15Z)) + CDP-DG(20:4(8Z,11Z,14Z,17Z)/22:1(13Z)) => CL(15:0/18:3(9Z,12Z,15Z)/20:4(8Z,11Z,14Z,17Z)/22:1(13Z)) + Cytidine monophosphate
PG(15:0/18:3(9Z,12Z,15Z)) + CDP-DG(22:0/22:0) => CL(15:0/18:3(9Z,12Z,15Z)/22:0/22:0) + Cytidine monophosphate
PG(15:0/18:3(9Z,12Z,15Z)) + CDP-DG(22:0/22:1(13Z)) => CL(15:0/18:3(9Z,12Z,15Z)/22:0/22:1(13Z)) + Cytidine monophosphate
PG(15:0/18:3(9Z,12Z,15Z)) + CDP-DG(22:1(13Z)/22:1(13Z)) => CL(15:0/18:3(9Z,12Z,15Z)/22:1(13Z)/22:1(13Z)) + Cytidine monophosphate
PG(15:0/20:0) + CDP-DG(20:0/20:0) => CL(15:0/20:0/20:0/20:0) + Cytidine monophosphate
PG(15:0/20:0) + CDP-DG(20:0/20:1(11Z)) => CL(15:0/20:0/20:0/20:1(11Z)) + Cytidine monophosphate
PG(15:0/20:0) + CDP-DG(20:0/20:4(5Z,8Z,11Z,14Z)) => CL(15:0/20:0/20:0/20:4(5Z,8Z,11Z,14Z)) + Cytidine monophosphate
PG(15:0/20:0) + CDP-DG(20:0/20:4(8Z,11Z,14Z,17Z)) => CL(15:0/20:0/20:0/20:4(8Z,11Z,14Z,17Z)) + Cytidine monophosphate
PG(15:0/20:0) + CDP-DG(20:0/22:0) => CL(15:0/20:0/20:0/22:0) + Cytidine monophosphate
PG(15:0/20:0) + CDP-DG(20:0/22:1(13Z)) => CL(15:0/20:0/20:0/22:1(13Z)) + Cytidine monophosphate
PG(15:0/20:0) + CDP-DG(20:1(11Z)/20:1(11Z)) => CL(15:0/20:0/20:1(11Z)/20:1(11Z)) + Cytidine monophosphate
PG(15:0/20:0) + CDP-DG(20:1(11Z)/20:4(5Z,8Z,11Z,14Z)) => CL(15:0/20:0/20:1(11Z)/20:4(5Z,8Z,11Z,14Z)) + Cytidine monophosphate
PG(15:0/20:0) + CDP-DG(20:1(11Z)/20:4(8Z,11Z,14Z,17Z)) => CL(15:0/20:0/20:1(11Z)/20:4(8Z,11Z,14Z,17Z)) + Cytidine monophosphate
PG(15:0/20:0) + CDP-DG(20:1(11Z)/22:0) => CL(15:0/20:0/20:1(11Z)/22:0) + Cytidine monophosphate
PG(15:0/20:0) + CDP-DG(20:1(11Z)/22:1(13Z)) => CL(15:0/20:0/20:1(11Z)/22:1(13Z)) + Cytidine monophosphate
PG(15:0/20:0) + CDP-DG(20:4(5Z,8Z,11Z,14Z)/20:4(5Z,8Z,11Z,14Z)) => CL(15:0/20:0/20:4(5Z,8Z,11Z,14Z)/20:4(5Z,8Z,11Z,14Z)) + Cytidine monophosphate
PG(15:0/20:0) + CDP-DG(20:4(5Z,8Z,11Z,14Z)/20:4(8Z,11Z,14Z,17Z)) => CL(15:0/20:0/20:4(5Z,8Z,11Z,14Z)/20:4(8Z,11Z,14Z,17Z)) + Cytidine monophosphate
PG(15:0/20:0) + CDP-DG(20:4(5Z,8Z,11Z,14Z)/22:0) => CL(15:0/20:0/20:4(5Z,8Z,11Z,14Z)/22:0) + Cytidine monophosphate
PG(15:0/20:0) + CDP-DG(20:4(5Z,8Z,11Z,14Z)/22:1(13Z)) => CL(15:0/20:0/20:4(5Z,8Z,11Z,14Z)/22:1(13Z)) + Cytidine monophosphate
PG(15:0/20:0) + CDP-DG(20:4(8Z,11Z,14Z,17Z)/20:4(8Z,11Z,14Z,17Z)) => CL(15:0/20:0/20:4(8Z,11Z,14Z,17Z)/20:4(8Z,11Z,14Z,17Z)) + Cytidine monophosphate
PG(15:0/20:0) + CDP-DG(20:4(8Z,11Z,14Z,17Z)/22:0) => CL(15:0/20:0/20:4(8Z,11Z,14Z,17Z)/22:0) + Cytidine monophosphate
PG(15:0/20:0) + CDP-DG(20:4(8Z,11Z,14Z,17Z)/22:1(13Z)) => CL(15:0/20:0/20:4(8Z,11Z,14Z,17Z)/22:1(13Z)) + Cytidine monophosphate
PG(15:0/20:0) + CDP-DG(22:0/22:0) => CL(15:0/20:0/22:0/22:0) + Cytidine monophosphate
PG(15:0/20:0) + CDP-DG(22:0/22:1(13Z)) => CL(15:0/20:0/22:0/22:1(13Z)) + Cytidine monophosphate
PG(15:0/20:0) + CDP-DG(22:1(13Z)/22:1(13Z)) => CL(15:0/20:0/22:1(13Z)/22:1(13Z)) + Cytidine monophosphate
PG(15:0/20:1(11Z)) + CDP-DG(20:1(11Z)/20:1(11Z)) => CL(15:0/20:1(11Z)/20:1(11Z)/20:1(11Z)) + Cytidine monophosphate
PG(15:0/20:1(11Z)) + CDP-DG(20:1(11Z)/20:4(5Z,8Z,11Z,14Z)) => CL(15:0/20:1(11Z)/20:1(11Z)/20:4(5Z,8Z,11Z,14Z)) + Cytidine monophosphate
PG(15:0/20:1(11Z)) + CDP-DG(20:1(11Z)/20:4(8Z,11Z,14Z,17Z)) => CL(15:0/20:1(11Z)/20:1(11Z)/20:4(8Z,11Z,14Z,17Z)) + Cytidine monophosphate
PG(15:0/20:1(11Z)) + CDP-DG(20:1(11Z)/22:0) => CL(15:0/20:1(11Z)/20:1(11Z)/22:0) + Cytidine monophosphate
PG(15:0/20:1(11Z)) + CDP-DG(20:1(11Z)/22:1(13Z)) => CL(15:0/20:1(11Z)/20:1(11Z)/22:1(13Z)) + Cytidine monophosphate
PG(15:0/20:1(11Z)) + CDP-DG(20:4(5Z,8Z,11Z,14Z)/20:4(5Z,8Z,11Z,14Z)) => CL(15:0/20:1(11Z)/20:4(5Z,8Z,11Z,14Z)/20:4(5Z,8Z,11Z,14Z)) + Cytidine monophosphate
PG(15:0/20:1(11Z)) + CDP-DG(20:4(5Z,8Z,11Z,14Z)/20:4(8Z,11Z,14Z,17Z)) => CL(15:0/20:1(11Z)/20:4(5Z,8Z,11Z,14Z)/20:4(8Z,11Z,14Z,17Z)) + Cytidine monophosphate
PG(15:0/20:1(11Z)) + CDP-DG(20:4(5Z,8Z,11Z,14Z)/22:0) => CL(15:0/20:1(11Z)/20:4(5Z,8Z,11Z,14Z)/22:0) + Cytidine monophosphate
PG(15:0/20:1(11Z)) + CDP-DG(20:4(5Z,8Z,11Z,14Z)/22:1(13Z)) => CL(15:0/20:1(11Z)/20:4(5Z,8Z,11Z,14Z)/22:1(13Z)) + Cytidine monophosphate
PG(15:0/20:1(11Z)) + CDP-DG(20:4(8Z,11Z,14Z,17Z)/20:4(8Z,11Z,14Z,17Z)) => CL(15:0/20:1(11Z)/20:4(8Z,11Z,14Z,17Z)/20:4(8Z,11Z,14Z,17Z)) + Cytidine monophosphate
PG(15:0/20:1(11Z)) + CDP-DG(20:4(8Z,11Z,14Z,17Z)/22:0) => CL(15:0/20:1(11Z)/20:4(8Z,11Z,14Z,17Z)/22:0) + Cytidine monophosphate
PG(15:0/20:1(11Z)) + CDP-DG(20:4(8Z,11Z,14Z,17Z)/22:1(13Z)) => CL(15:0/20:1(11Z)/20:4(8Z,11Z,14Z,17Z)/22:1(13Z)) + Cytidine monophosphate
PG(15:0/20:1(11Z)) + CDP-DG(22:0/22:0) => CL(15:0/20:1(11Z)/22:0/22:0) + Cytidine monophosphate
PG(15:0/20:1(11Z)) + CDP-DG(22:0/22:1(13Z)) => CL(15:0/20:1(11Z)/22:0/22:1(13Z)) + Cytidine monophosphate
PG(15:0/20:1(11Z)) + CDP-DG(22:1(13Z)/22:1(13Z)) => CL(15:0/20:1(11Z)/22:1(13Z)/22:1(13Z)) + Cytidine monophosphate
PG(15:0/20:4(5Z,8Z,11Z,14Z)) + CDP-DG(20:4(5Z,8Z,11Z,14Z)/20:4(5Z,8Z,11Z,14Z)) => CL(15:0/20:4(5Z,8Z,11Z,14Z)/20:4(5Z,8Z,11Z,14Z)/20:4(5Z,8Z,11Z,14Z)) + Cytidine monophosphate
PG(15:0/20:4(5Z,8Z,11Z,14Z)) + CDP-DG(20:4(5Z,8Z,11Z,14Z)/20:4(8Z,11Z,14Z,17Z)) => CL(15:0/20:4(5Z,8Z,11Z,14Z)/20:4(5Z,8Z,11Z,14Z)/20:4(8Z,11Z,14Z,17Z)) + Cytidine monophosphate
PG(15:0/20:4(5Z,8Z,11Z,14Z)) + CDP-DG(20:4(5Z,8Z,11Z,14Z)/22:0) => CL(15:0/20:4(5Z,8Z,11Z,14Z)/20:4(5Z,8Z,11Z,14Z)/22:0) + Cytidine monophosphate

Enzyme or complex: Cardiolipin synthase (Probable cardiolipin synthase (CMP-forming), CLS, UniProt Q9VBN4) (part 10 of 20)